One subsystem of EMBL GEMs Paraprevotella xylaniphila YIT 11841, a genome-scale metabolic model of Paraprevotella xylaniphila YIT 11841: 6 reactions and 5 genes.
The model file names no subsystems; reactions are grouped by the subsystem or pathway that their identifiers have in BiGG, VMH, KEGG or MetaCyc, so a group may be only a fragment of its pathway.

reaction | equation | compartment | EC | gene rule | PMID
Nicotinate-mononucleotide adenylyltransferase | ATP + Deamino-NAD+ + L-Glutamine + H2O -> AMP + L-Glutamate + H+ + Nicotinamide adenine dinucleotide + Diphosphate | cytosol | 6.3.5.1 | WP_008629075.1 | -
Nicotinamide ribonucleotide phosphohydrolase | H2O + NMN -> Phosphate + N Ribosylnicotinamide C11H15N2O5 | cytosol | 3.1.3.5 | WP_008628370.1 or WP_008628371.1 or WP_008629781.1 | -
Purine nucleoside phosphorylase | Phosphate + N Ribosylnicotinamide C11H15N2O5 <-> H+ + Nicotinamide + Alpha-D-Ribose 1-phosphate | cytosol | 2.4.2.1 | WP_040602879.1 | -
Nucleotide phosphatase | H+ + Nicotinate + Alpha-D-Ribose 1-phosphate -> Phosphate + Nicotinate D-ribonucleoside | cytosol | 2.4.2.1 | WP_040602879.1 | -
Nicotinate D-ribonucleotide synthase (ATP) | ATP + Nicotinate D-ribonucleoside -> ADP + H+ + Nicotinate D-ribonucleotide | cytosol | 2.7.1.173 | WP_008628370.1 or WP_008628371.1 | -
5'-nucleotidase | H2O + Nicotinate D-ribonucleotide -> Phosphate + Nicotinate D-ribonucleoside | cytosol | 3.1.3.5 | WP_008628370.1 or WP_008629781.1 | -

Genes: WP_008629075.1, WP_008628370.1, WP_008628371.1, WP_008629781.1, WP_040602879.1

Subsystem: NAD Metabolism